Fatty acid biosynthesis in an organism or community that the file does not name
Subsystem of unknown_taxon_SEED_model (freiburgermsu/CommScores), a genome-scale metabolic model of an organism or community that the file does not name. It holds 35 reactions and 24 genes.
The model file names no subsystems; reactions are grouped by the subsystem or pathway that their identifiers have in BiGG, VMH, KEGG or MetaCyc, so a group may be only a fragment of its pathway.

1. (3R)-3-Hydroxybutanoyl-[acyl-carrier-protein] hydro-lyase (rxn05334_c0), EC 2.3.1.85, 2.3.1.86, 4.2.1.58
   (R)-3-Hydroxyoctanoyl-[acyl-carrier protein] ⇌ H2O + (2E)-Octenoyl-[acp]  (cytosol)
   Genes: Ecoli_S20_assembly.RAST.CDS.424 or (Ecoli_S20_assembly.RAST.CDS.2057 or Ecoli_S20_assembly.RAST.CDS.2057_mRNA)

2. Octanoyl acyl carrier protein malonyl CoA C acyltransferasedecarboxylating oxoacyl and enoyl reducing (rxn05325_c0), EC 1.3.1.9, 2.3.1.86
   NADH + H+ + (2E)-Octenoyl-[acp] → NAD + Octanoyl-ACP  (cytosol)
   Genes: Ecoli_S20_assembly.RAST.CDS.907 or Ecoli_S20_assembly.RAST.CDS.907_mRNA

3. Octanoyl acyl carrier protein malonyl acyl carrier protein C acyltransferase decarboxylating (rxn05343_c0), EC 2.3.1.179, 2.3.1.180, 2.3.1.41
   Octanoyl-ACP + Malonyl-acyl-carrierprotein- → CO2 + 3-oxodecanoyl-acp + ACP  (cytosol)
   Genes: (Ecoli_S20_assembly.RAST.CDS.698 or Ecoli_S20_assembly.RAST.CDS.698_mRNA) or (Ecoli_S20_assembly.RAST.CDS.1567 or Ecoli_S20_assembly.RAST.CDS.1567_mRNA) or (Ecoli_S20_assembly.RAST.CDS.702 or Ecoli_S20_assembly.RAST.CDS.702_mRNA)

4. (3R)-3-Hydroxydecanoyl-[acyl-carrier-protein]:NADP+ oxidoreductase (rxn05338_c0), EC 1.1.1.100, 2.3.1.85, 2.3.1.86
   NADP + (R)-3-Hydroxydecanoyl-[acyl-carrier protein] ⇌ NADPH + H+ + 3-oxodecanoyl-acp  (cytosol)
   Genes: Ecoli_S20_assembly.RAST.CDS.700

5. Acyl carrier protein acetyltransferase (rxn05458_c0)
   CoA + H+ + hexadecanoyl-acp ⇌ Palmitoyl-CoA + ACP  (cytosol)
   Genes: Ecoli_S20_assembly.RAST.CDS.634 or Ecoli_S20_assembly.RAST.CDS.634_mRNA or Ecoli_S20_assembly.RAST.CDS.699 or Ecoli_S20_assembly.RAST.CDS.699_mRNA

6. Malonyl CoA acyl carrier protein S malonyltransferase (rxn05465_c0), EC 2.3.1.39, 2.3.1.85, 2.3.1.86
   H+ + Malonyl-CoA + ACP ⇌ CoA + Malonyl-acyl-carrierprotein-  (cytosol)
   Genes: (Ecoli_S20_assembly.RAST.CDS.701 or Ecoli_S20_assembly.RAST.CDS.701_mRNA) and (Ecoli_S20_assembly.RAST.CDS.634 or Ecoli_S20_assembly.RAST.CDS.634_mRNA or Ecoli_S20_assembly.RAST.CDS.699 or Ecoli_S20_assembly.RAST.CDS.699_mRNA)

7. butyryl acyl carrier protein malonyl acyl carrier protein C acyltransferase decarboxylating (rxn05346_c0), EC 2.3.1.179, 2.3.1.180, 2.3.1.41
   Butyryl-ACP + Malonyl-acyl-carrierprotein- → CO2 + 3-Oxohexanoyl-[acp] + ACP  (cytosol)
   Genes: (Ecoli_S20_assembly.RAST.CDS.698 or Ecoli_S20_assembly.RAST.CDS.698_mRNA) or (Ecoli_S20_assembly.RAST.CDS.1567 or Ecoli_S20_assembly.RAST.CDS.1567_mRNA) or (Ecoli_S20_assembly.RAST.CDS.702 or Ecoli_S20_assembly.RAST.CDS.702_mRNA)

8. (3R)-3-Hydroxyhexanoyl-[acyl-carrier-protein]:NADP+ oxidoreductase (rxn05337_c0), EC 1.1.1.100, 2.3.1.85, 2.3.1.86
   NADP + D-3-Hydroxyhexanoyl-[acp] ⇌ NADPH + 3-Oxohexanoyl-[acp]  (cytosol)
   Genes: Ecoli_S20_assembly.RAST.CDS.700

9. acetyl-CoA:[acyl-carrier-protein] S-acetyltransferase (rxn05349_c0), EC 2.3.1.179, 2.3.1.180, 2.3.1.38
   Acetyl-CoA + ACP ⇌ CoA + Acetyl-ACP  (cytosol)
   Genes: Ecoli_S20_assembly.RAST.CDS.701 or Ecoli_S20_assembly.RAST.CDS.701_mRNA

10. Acyl acyl carrier protein malonyl acyl carrier protein C acyltransferase decarboxylating (rxn05347_c0), EC 2.3.1.179, 2.3.1.180, 2.3.1.41
   Malonyl-acyl-carrierprotein- + Acetyl-ACP → CO2 + Acetoacetyl-ACP + ACP  (cytosol)
   Genes: (Ecoli_S20_assembly.RAST.CDS.698 or Ecoli_S20_assembly.RAST.CDS.698_mRNA) or (Ecoli_S20_assembly.RAST.CDS.1567 or Ecoli_S20_assembly.RAST.CDS.1567_mRNA) or (Ecoli_S20_assembly.RAST.CDS.702 or Ecoli_S20_assembly.RAST.CDS.702_mRNA)

11. (3R)-3-Hydroxybutanoyl-[acyl-carrier protein]:NADP+ oxidoreductase (rxn05339_c0), EC 1.1.1.100, 2.3.1.85, 2.3.1.86
   NADP + (R)-3-Hydroxybutanoyl-[acyl-carrier protein] ⇌ NADPH + Acetoacetyl-ACP  (cytosol)
   Genes: Ecoli_S20_assembly.RAST.CDS.700

12. hexanoyl acyl carrier protein malonyl acyl carrier protein C acyltransferase decarboxylating (rxn05350_c0), EC 2.3.1.179, 2.3.1.180, 2.3.1.41
   H+ + Hexanoyl-ACP + Malonyl-acyl-carrierprotein- → CO2 + 3-oxooctanoyl-acp + ACP  (cytosol)
   Genes: (Ecoli_S20_assembly.RAST.CDS.698 or Ecoli_S20_assembly.RAST.CDS.698_mRNA) or (Ecoli_S20_assembly.RAST.CDS.1567 or Ecoli_S20_assembly.RAST.CDS.1567_mRNA) or (Ecoli_S20_assembly.RAST.CDS.702 or Ecoli_S20_assembly.RAST.CDS.702_mRNA)

13. (3R)-3-Hydroxyoctanoyl-[acyl-carrier-protein]:NADP+ oxidoreductase (rxn05341_c0), EC 1.1.1.100, 2.3.1.85, 2.3.1.86
   NADP + (R)-3-Hydroxyoctanoyl-[acyl-carrier protein] ⇌ NADPH + H+ + 3-oxooctanoyl-acp  (cytosol)
   Genes: Ecoli_S20_assembly.RAST.CDS.700

14. FabH (rxn08766_c0), EC 2.3.1.180
   Acetyl-CoA + Malonyl-acyl-carrierprotein- → CoA + CO2 + Acetoacetyl-ACP  (cytosol)
   Genes: Ecoli_S20_assembly.RAST.CDS.698

15. Decanoyl acyl carrier protein malonyl acyl carrier protein C acyltransferase decarboxylating (rxn05348_c0), EC 2.3.1.179, 2.3.1.180, 2.3.1.41
   Decanoyl-ACP + Malonyl-acyl-carrierprotein- → CO2 + 3-oxododecanoyl-acp + ACP  (cytosol)
   Genes: (Ecoli_S20_assembly.RAST.CDS.698 or Ecoli_S20_assembly.RAST.CDS.698_mRNA) or (Ecoli_S20_assembly.RAST.CDS.1567 or Ecoli_S20_assembly.RAST.CDS.1567_mRNA) or (Ecoli_S20_assembly.RAST.CDS.702 or Ecoli_S20_assembly.RAST.CDS.702_mRNA)

16. (3R)-3-Hydroxydodecanoyl-[acyl-carrier-protein]:NADP+ oxidoreductase (rxn05340_c0), EC 1.1.1.100, 2.3.1.85, 2.3.1.86
   NADP + D-3-Hydroxydodecanoyl-[acp] ⇌ NADPH + 3-oxododecanoyl-acp  (cytosol)
   Genes: Ecoli_S20_assembly.RAST.CDS.700

17. dodecanoyl acyl carrier protein malonyl acyl carrier protein C acyltransferase decarboxylating (rxn05345_c0), EC 2.3.1.179, 2.3.1.180, 2.3.1.41
   Dodecanoyl-ACP + Malonyl-acyl-carrierprotein- → CO2 + 3-oxotetradecanoyl-acp + ACP  (cytosol)
   Genes: (Ecoli_S20_assembly.RAST.CDS.698 or Ecoli_S20_assembly.RAST.CDS.698_mRNA) or (Ecoli_S20_assembly.RAST.CDS.1567 or Ecoli_S20_assembly.RAST.CDS.1567_mRNA) or (Ecoli_S20_assembly.RAST.CDS.702 or Ecoli_S20_assembly.RAST.CDS.702_mRNA)

18. 3R 3 Hydroxytetradecanoyl acyl carrier protein NADP plus oxidoreductase (rxn05342_c0), EC 1.1.1.100, 2.3.1.85, 2.3.1.86
   NADP + HMA ⇌ NADPH + 3-oxotetradecanoyl-acp  (cytosol)
   Genes: Ecoli_S20_assembly.RAST.CDS.700

19. Tetradecanoyl acyl carrier protein malonyl acyl carrier protein C acyltransferase decarboxylating (rxn05344_c0), EC 2.3.1.179, 2.3.1.180, 2.3.1.41
   Myristoyl-ACP + Malonyl-acyl-carrierprotein- → CO2 + 3-oxohexadecanoyl-acp + ACP  (cytosol)
   Genes: (Ecoli_S20_assembly.RAST.CDS.698 or Ecoli_S20_assembly.RAST.CDS.698_mRNA) or (Ecoli_S20_assembly.RAST.CDS.1567 or Ecoli_S20_assembly.RAST.CDS.1567_mRNA) or (Ecoli_S20_assembly.RAST.CDS.702 or Ecoli_S20_assembly.RAST.CDS.702_mRNA)

20. (3R)-3-Hydroxypalmitoyl-[acyl-carrier-protein]:NADP+ oxidoreductase (rxn05336_c0), EC 1.1.1.100, 2.3.1.85, 2.3.1.86
   NADP + R-3-hydroxypalmitoyl-acyl-carrierprotein- ⇌ NADPH + 3-oxohexadecanoyl-acp  (cytosol)
   Genes: Ecoli_S20_assembly.RAST.CDS.700

21. (3R)-3-Hydroxybutanoyl-[acyl-carrier-protein] hydro-lyase (rxn05329_c0), EC 4.2.1.58
   (R)-3-Hydroxybutanoyl-[acyl-carrier protein] ⇌ H2O + But-2-enoyl-[acyl-carrier protein]  (cytosol)
   Genes: Ecoli_S20_assembly.RAST.CDS.424 or (Ecoli_S20_assembly.RAST.CDS.2057 or Ecoli_S20_assembly.RAST.CDS.2057_mRNA)

22. Butyryl acyl carrier protein malonyl CoA C acyltransferasedecarboxylating oxoacyl and enoyl reducing (rxn05322_c0), EC 1.3.1.9, 2.3.1.86
   NADH + 2 H+ + But-2-enoyl-[acyl-carrier protein] → NAD + Butyryl-ACP  (cytosol)
   Genes: Ecoli_S20_assembly.RAST.CDS.907 or Ecoli_S20_assembly.RAST.CDS.907_mRNA

23. (3R)-3-Hydroxypalmitoyl-[acyl-carrier-protein] hydro-lyase (rxn05335_c0), EC 2.3.1.85, 2.3.1.86, 4.2.1.59
   HMA ⇌ H2O + (2E)-Tetradecenoyl-[acp]  (cytosol)
   Genes: Ecoli_S20_assembly.RAST.CDS.424 or (Ecoli_S20_assembly.RAST.CDS.2057 or Ecoli_S20_assembly.RAST.CDS.2057_mRNA)

24. Tetradecanoyl acyl carrier protein malonyl CoA C acyltransferasedecarboxylating oxoacyl and enoyl reducing (rxn05323_c0), EC 1.3.1.9, 2.3.1.86
   NADH + 2 H+ + (2E)-Tetradecenoyl-[acp] → NAD + Myristoyl-ACP  (cytosol)
   Genes: Ecoli_S20_assembly.RAST.CDS.907 or Ecoli_S20_assembly.RAST.CDS.907_mRNA

25. (3R)-3-Hydroxybutanoyl-[acyl-carrier-protein] hydro-lyase (rxn05330_c0), EC 2.3.1.85, 2.3.1.86, 4.2.1.58
   D-3-Hydroxyhexanoyl-[acp] ⇌ H2O + (2E)-Hexenoyl-[acp]  (cytosol)
   Genes: Ecoli_S20_assembly.RAST.CDS.424 or (Ecoli_S20_assembly.RAST.CDS.2057 or Ecoli_S20_assembly.RAST.CDS.2057_mRNA)

26. Hexanoyl acyl carrier protein malonyl CoA C acyltransferasedecarboxylating oxoacyl and enoyl reducing (rxn05326_c0), EC 1.3.1.9, 2.3.1.86
   NADH + H+ + (2E)-Hexenoyl-[acp] → NAD + Hexanoyl-ACP  (cytosol)
   Genes: Ecoli_S20_assembly.RAST.CDS.907 or Ecoli_S20_assembly.RAST.CDS.907_mRNA

27. Palmitate:CoA ligase (AMP-forming) (rxn00947_c0), EC 6.2.1.3
   ATP + CoA + Palmitate → PPi + AMP + H+ + Palmitoyl-CoA  (cytosol)
   Genes: Ecoli_S20_assembly.RAST.CDS.113 or Ecoli_S20_assembly.RAST.CDS.113_mRNA

28. (3R)-3-Hydroxybutanoyl-[acyl-carrier-protein] hydro-lyase (rxn05331_c0), EC 2.3.1.85, 2.3.1.86, 4.2.1.58
   D-3-Hydroxydodecanoyl-[acp] ⇌ H2O + (2E)-Dodecenoyl-[acp]  (cytosol)
   Genes: Ecoli_S20_assembly.RAST.CDS.424 or (Ecoli_S20_assembly.RAST.CDS.2057 or Ecoli_S20_assembly.RAST.CDS.2057_mRNA)

29. Dodecanoyl acyl carrier protein malonyl CoA C acyltransferasedecarboxylating oxoacyl and enoyl reducing (rxn05324_c0), EC 1.3.1.9, 2.3.1.86
   NADH + 2 H+ + (2E)-Dodecenoyl-[acp] → NAD + Dodecanoyl-ACP  (cytosol)
   Genes: Ecoli_S20_assembly.RAST.CDS.907 or Ecoli_S20_assembly.RAST.CDS.907_mRNA

30. Acetyl-CoA:carbon-dioxide ligase (ADP-forming) (rxn00533_c0), EC 6.4.1.2
   ATP + Acetyl-CoA + H2CO3 → ADP + Phosphate + H+ + Malonyl-CoA  (cytosol)
   Genes: (Ecoli_S20_assembly.RAST.CDS.2062 or Ecoli_S20_assembly.RAST.CDS.2062_mRNA) or (Ecoli_S20_assembly.RAST.CDS.1575 or Ecoli_S20_assembly.RAST.CDS.1575_mRNA)

31. (3R)-3-Hydroxypalmitoyl-[acyl-carrier-protein] hydro-lyase (rxn05332_c0), EC 2.3.1.85, 2.3.1.86, 4.2.1.61
   R-3-hydroxypalmitoyl-acyl-carrierprotein- ⇌ H2O + (2E)-Hexadecenoyl-[acp]  (cytosol)
   Genes: Ecoli_S20_assembly.RAST.CDS.424 or (Ecoli_S20_assembly.RAST.CDS.2057 or Ecoli_S20_assembly.RAST.CDS.2057_mRNA)

32. Hexadecanoyl acyl carrier protein malonyl CoA C acyltransferasedecarboxylating oxoacyl and enoyl reducing (rxn05328_c0), EC 1.3.1.9, 2.3.1.86
   NADH + H+ + (2E)-Hexadecenoyl-[acp] → NAD + hexadecanoyl-acp  (cytosol)
   Genes: Ecoli_S20_assembly.RAST.CDS.907 or Ecoli_S20_assembly.RAST.CDS.907_mRNA

33. (3R)-3-Hydroxybutanoyl-[acyl-carrier-protein] hydro-lyase (rxn05333_c0), EC 2.3.1.85, 2.3.1.86, 4.2.1.58
   (R)-3-Hydroxydecanoyl-[acyl-carrier protein] ⇌ H2O + H+ + (2E)-Decenoyl-[acp]  (cytosol)
   Genes: Ecoli_S20_assembly.RAST.CDS.424 or (Ecoli_S20_assembly.RAST.CDS.2057 or Ecoli_S20_assembly.RAST.CDS.2057_mRNA)

34. Decanoyl acyl carrier protein malonyl CoA C acyltransferasedecarboxylating oxoacyl and enoyl reducing (rxn05327_c0), EC 1.3.1.9, 2.3.1.86
   NADH + 2 H+ + (2E)-Decenoyl-[acp] → NAD + Decanoyl-ACP  (cytosol)
   Genes: Ecoli_S20_assembly.RAST.CDS.907 or Ecoli_S20_assembly.RAST.CDS.907_mRNA

35. decenoyl-[acyl-carrier-protein] delta2-trans-delta3-cis-isomerase (rxn07455_c0), EC 5.3.3.14
   (2E)-Decenoyl-[acp] ⇌ cis-3-Decenoyl-[acyl-carrier protein]  (cytosol)
   Genes: Ecoli_S20_assembly.RAST.CDS.424 or Ecoli_S20_assembly.RAST.CDS.424